Pathway: Viral life cycle - HIV-1 - Mycobacterium tuberculosis variant bovis BCG Tokyo 172
KEGG pathway mbt03250
Organism: Mycobacterium tuberculosis variant bovis BCG Tokyo 172 (Prokaryotes > Bacteria > Actinomycetota > Mycobacterium)
Derived from the reference map by orthology, which does not show that the pathway is active here.
Class: Genetic Information Processing > Information processing in viruses

## Genes
ppiA (JTY_0009): putative iron-regulated peptidyl-prolyl cis-trans isomerase A [K03767; EC 5.2.1.8]
